One subsystem of KBase model GCF_000014465.1, a genome-scale metabolic model of Levilactobacillus brevis ATCC 367: 11 reactions and 9 genes.
The model file names no subsystems; reactions are grouped by the subsystem or pathway that their identifiers have in BiGG, VMH, KEGG or MetaCyc, so a group may be only a fragment of its pathway.

1. CTP: 2-C-Methyl-D-erythritol 4-phosphate cytidylyltransferase, EC 2.7.7.60
   CTP + 2-C-methyl-D-erythritol4-phosphate <-> PPi + 4--cytidine5-diphospho-2-C-methyl-D-erythritol  (cytosol)
   Genes: LVIS_RS14980
   KEGG R05633

2. ATP:4-(Cytidine 5'-diphospho)-2-C-methyl-D-erythritol 2-phosphotransferase, EC 2.7.1.148
   ATP + 4--cytidine5-diphospho-2-C-methyl-D-erythritol <-> ADP + H+ + 2-phospho-4--cytidine5-diphospho-2-C-methyl-D-erythritol  (cytosol)
   Genes: LVIS_RS13800
   KEGG R05634

3. (R)-Mevalonate:NADP+ oxidoreductase (CoA acylating), EC 1.1.1.34
   2 NADPH + 2 H+ + HMG-CoA -> 2 NADP + CoA + Mevalonic acid  (cytosol)
   KEGG R02082

4. ATP:(R)-mevalonate 5-phosphotransferase, EC 2.7.1.36
   ATP + Mevalonic acid <-> ADP + H+ + 5-phosphomevalonate  (cytosol)
   Genes: LVIS_RS15715
   KEGG R02245

5. ATP:(R)-5-phosphomevalonate phosphotransferase, EC 2.7.4.2
   ATP + H+ + 5-phosphomevalonate <-> ADP + 5-diphosphomevalonate  (cytosol)
   Genes: LVIS_RS15725
   KEGG R03245

6. ATP:(R)-5-diphosphomevalonate carboxy-lyase (adding ATP; isopentenyl-diphosphate-forming), EC 4.1.1.33
   ATP + 5-diphosphomevalonate -> ADP + Phosphate + CO2 + Isopentenyldiphosphate  (cytosol)
   Genes: LVIS_RS15720
   KEGG R01121

7. trans,trans-Farnesyl-diphosphate:isopentenyl-diphosphate farnesyltranstransferase, EC 2.5.1.29
   Isopentenyldiphosphate + Farnesyldiphosphate -> PPi + H+ + Geranylgeranyl diphosphate  (cytosol)
   Genes: LVIS_RS19530
   KEGG R02061

8. Isopentenyl-diphosphate delta3-delta2-isomerase, EC 5.3.3.2
   Isopentenyldiphosphate <-> DMAPP  (cytosol)
   Genes: LVIS_RS15730
   KEGG R01123

9. Dimethylallyl-diphosphate:isopentenyl-diphosphate, EC 2.5.1.1
   Isopentenyldiphosphate + DMAPP -> PPi + H+ + Geranyldiphosphate  (cytosol)
   Genes: LVIS_RS16295
   KEGG R01658

10. Geranyl-diphosphate:isopentenyl-diphosphate geranyltrans-transferase, EC 2.5.1.10
   Isopentenyldiphosphate + Geranyldiphosphate -> PPi + H+ + Farnesyldiphosphate  (cytosol)
   Genes: LVIS_RS16295
   KEGG R02003

11. Undecaprenyl diphosphate synthase, EC 2.5.1.31
   8 Isopentenyldiphosphate + Farnesyldiphosphate <-> 8 PPi + 8 H+ + Bactoprenyl diphosphate  (cytosol)
   Genes: LVIS_RS18085

Genes: LVIS_RS19530, LVIS_RS15730, LVIS_RS13800, LVIS_RS15720, LVIS_RS15715, LVIS_RS14980, LVIS_RS16295, LVIS_RS15725, LVIS_RS18085

Subsystem: Terpenoid backbone biosynthesis